Reactions with no subsystem in an organism or community that the file does not name (part 4 of 5)
Subsystem of model_updatedBiggDatabase (BioSystemsUM/bit-analysis), a genome-scale metabolic model of an organism or community that the file does not name. It holds 621 reactions and 381 genes.

- 25dkglcn c 2,5-diketo-D-gluconate + h c H+ + nadph c Nicotinamide adenine dinucleotide phosphate - reduced → 5dglcn c 5-Dehydro-D-gluconate + nadp c Nicotinamide adenine dinucleotide phosphate in the cytosol. 25dkglcn c+h c+nadph c→5dglcn c+nadp c (EC 1.1.1.215), encoded by NP_215242.
- h c H+ + nadh c Nicotinamide adenine dinucleotide - reduced + t3c11vaceACP c Trans-3-cis-11-vacceoyl-[acyl-carrier protein] → octeACP c Cis-octadec-11-enoyl-[acyl-carrier protein] (n-C18:1) + nad c Nicotinamide adenine dinucleotide in the cytosol. h c+nadh c+t3c11vaceACP c→nad c+octeACP c (EC 1.3.1.9), encoded by NP_216000.
- nad c Nicotinamide adenine dinucleotide + sucgsa c N2-Succinyl-L-glutamate 5-semialdehyde + h2o c H2O H2O → 2 h c H+ + nadh c Nicotinamide adenine dinucleotide - reduced + sucglu c N2-Succinyl-L-glutamate in the cytosol. h2o c+nad c+sucgsa c→2.0h c+nadh c+sucglu c (EC 1.2.1.71), encoded by NP_215267 or YP_177953 or NP_214972 or NP_214737 or NP_215282 or NP_216247 or NP_217374.
- h c H+ + nadph c Nicotinamide adenine dinucleotide phosphate - reduced + epmeACP c Enoylpimeloyl-[acyl-carrier protein] methyl ester → pmeACP c Pimeloyl-[acyl-carrier protein] methyl ester + nadp c Nicotinamide adenine dinucleotide phosphate in the cytosol. epmeACP c+h c+nadph c→nadp c+pmeACP c (EC 1.3.1.10), encoded by NP_216000.
- 2 h c H+ + 3sala c 3-Sulfino-L-alanine → ala L c L-Alanine + so2 c Sulfur dioxide in the cytosol. 3sala c+2.0h c→ala L c+so2 c (EC 4.1.1.12, 4.4.1.1), encoded by NP_215980.
- pimACP c Pimeloyl-[acyl-carrier protein] + ala L c L-Alanine → 8aonn c 8-Amino-7-oxononanoate + co2 c CO2 CO2 + ACP c Acyl carrier protein in the cytosol. ala L c+pimACP c→8aonn c+ACP c+co2 c (EC 2.3.1.47), encoded by YP_177822.
- 8aonn c 8-Amino-7-oxononanoate + amet c S-Adenosyl-L-methionine ⇌ dann c 7,8-Diaminononanoate + amob c S-Adenosyl-4-methylthio-2-oxobutanoate in the cytosol. 8aonn c+amet c⇌amob c+dann c (EC 2.6.1.62), encoded by NP_216171 or NP_216084 or NP_217105.
- trnaala c TRNA(Ala) + ala L c L-Alanine + atp c ATP C10H12N5O13P3 → amp c AMP C10H12N5O7P + alatrna c L-Alanyl-tRNA(Ala) + ppi c Diphosphate in the cytosol. ala L c+atp c+trnaala c→alatrna c+amp c+ppi c (EC 6.1.1.7), encoded by NP_217071.
- ala L c L-Alanine ⇌ ala D c D-Alanine in the cytosol. ala L c⇌ala D c (EC 5.1.1.1), encoded by NP_217940.
- pydx5p c Pyridoxal 5'-phosphate + ala D c D-Alanine → pyam5p c Pyridoxamine 5'-phosphate + pyr c Pyruvate in the cytosol. ala D c+pydx5p c→pyam5p c+pyr c, encoded by YP_177787 or NP_214584.
- aspsa c L-Aspartate 4-semialdehyde + pyr c Pyruvate → 23dhdp c 2,3-Dihydrodipicolinate + h c H+ + 2 h2o c H2O H2O in the cytosol. aspsa c+pyr c→23dhdp c+h c+2.0h2o c, encoded by NP_217269.
- 23dhdp c 2,3-Dihydrodipicolinate + h c H+ + nadph c Nicotinamide adenine dinucleotide phosphate - reduced → thdp c 2,3,4,5-Tetrahydrodipicolinate + nadp c Nicotinamide adenine dinucleotide phosphate in the cytosol. 23dhdp c+h c+nadph c→nadp c+thdp c (EC 1.3.1.26), encoded by NP_217289.
- h c H+ + dcyt c Deoxycytidine + h2o c H2O H2O → duri c Deoxyuridine + nh4 c Ammonium in the cytosol. dcyt c+h c+h2o c→duri c+nh4 c (EC 3.5.4.5), encoded by NP_217832.
- h c H+ + nadph c Nicotinamide adenine dinucleotide phosphate - reduced + t3c5ddeceACP c Trans-3-cis-5-dodecenoyl-[acyl-carrier protein] → nadp c Nicotinamide adenine dinucleotide phosphate + cddec5eACP c Cis-dodec-5-enoyl-[acyl-carrier protein] (n-C12:1) in the cytosol. h c+nadph c+t3c5ddeceACP c→cddec5eACP c+nadp c (EC 1.3.1.10), encoded by NP_216000.
- h c H+ + nadph c Nicotinamide adenine dinucleotide phosphate - reduced + msa c Malonate semialdehyde → 3hpp c 3-Hydroxypropanoate + nadp c Nicotinamide adenine dinucleotide phosphate in the cytosol. h c+msa c+nadph c→3hpp c+nadp c (EC 1.1.1.298), encoded by NP_217025 or NP_214998.
- h c H+ + nadh c Nicotinamide adenine dinucleotide - reduced + 2tddacp c Trans Dodec 2 enoyl acyl carrier protein → nad c Nicotinamide adenine dinucleotide + ddeacp c Dodecanoyl acyl carrier protein in the cytosol. h c+nadh c+2tddacp c→nad c+ddeacp c, encoded by NP_216000.
- nad c Nicotinamide adenine dinucleotide + h2o c H2O H2O → amp c AMP C10H12N5O7P + nmn c NMN C11H14N2O8P + 2 h c H+ in the cytosol. h2o c+nad c→amp c+2.0h c+nmn c (EC 3.6.1.9, 3.6.1.22), encoded by NP_217530.
- h c H+ + nadh c Nicotinamide adenine dinucleotide - reduced + 2beacp c But 2 enoyl acyl carrier protein → nad c Nicotinamide adenine dinucleotide + butacp c Butyryl acyl carrier protein in the cytosol. h c+nadh c+2beacp c→nad c+butacp c, encoded by NP_216000.
- nad c Nicotinamide adenine dinucleotide + 3htdcoa c (S)-3-Hydroxytetradecanoyl-CoA → h c H+ + nadh c Nicotinamide adenine dinucleotide - reduced + 3otdcoa c 3-Oxotetradecanoyl-CoA in the cytosol. 3htdcoa c+nad c→3otdcoa c+h c+nadh c (EC 1.1.1.211, 1.1.1.35), encoded by NP_215375.
- accoa c Acetyl-CoA + ddcacoa c Dodecanoyl-CoA (n-C12:0CoA) ⇌ 3otdcoa c 3-Oxotetradecanoyl-CoA + coa c Coenzyme A in the cytosol. accoa c+ddcacoa c⇌3otdcoa c+coa c (EC 2.3.1.9, 2.3.1.16), encoded by NP_218073 or NP_218063 or NP_215374 or NP_215839 or NP_214757 or NP_215590.
- h c H+ + nadh c Nicotinamide adenine dinucleotide - reduced + 3otdcoa c 3-Oxotetradecanoyl-CoA ⇌ nad c Nicotinamide adenine dinucleotide + 3htdcoa c (S)-3-Hydroxytetradecanoyl-CoA in the cytosol. 3otdcoa c+h c+nadh c⇌3htdcoa c+nad c (EC 1.1.1.211, 1.1.1.35), encoded by NP_215375.
- 3htdcoa c (S)-3-Hydroxytetradecanoyl-CoA ⇌ td2coa c Trans-Tetradec-2-enoyl-CoA + h2o c H2O H2O in the cytosol. 3htdcoa c⇌h2o c+td2coa c (EC 4.2.1.17, 4.2.1.74), encoded by NP_215375.
- tdecoa c Tetradecenoyl-CoA (n-C14:1CoA) ⇌ td2coa c Trans-Tetradec-2-enoyl-CoA in the cytosol. tdecoa c⇌td2coa c (EC 5.3.3.8), encoded by NP_215375.
- gcald c Glycolaldehyde + nad c Nicotinamide adenine dinucleotide + h2o c H2O H2O → 2 h c H+ + nadh c Nicotinamide adenine dinucleotide - reduced + glyclt c Glycolate C2H3O3 in the cytosol. gcald c+h2o c+nad c→glyclt c+2.0h c+nadh c (EC 1.2.1.21), encoded by NP_215267 or YP_177953 or NP_214972 or NP_215703 or NP_214737 or NP_215282 or NP_214748 or NP_216247 or NP_217374.
- sbzcoa c O-Succinylbenzoyl-CoA + h c H+ → h2o c H2O H2O + 14dhncoa c 1,4-dihydroxy-2-napthoyl-CoA in the cytosol. h c+sbzcoa c→14dhncoa c+h2o c, encoded by NP_215420 or NP_215586 or NP_215658 or NP_215062 or NP_215657 or NP_218033.
- accoa c Acetyl-CoA + h c H+ + malACP c Malonyl-[acyl-carrier protein] → actACP c Acetoacetyl-ACP + co2 c CO2 CO2 + coa c Coenzyme A in the cytosol. accoa c+h c+malACP c→actACP c+co2 c+coa c (EC 2.3.1.180), encoded by NP_215047.
- h c H+ + asp L c L-Aspartate → ala B c Beta-Alanine + co2 c CO2 CO2 in the cytosol. asp L c+h c→ala B c+co2 c (EC 4.1.1.15, 4.1.1.11), encoded by NP_218118.
- ala B c Beta-Alanine + pant R c (R)-Pantoate + atp c ATP C10H12N5O13P3 → amp c AMP C10H12N5O7P + h c H+ + pnto R c (R)-Pantothenate + ppi c Diphosphate in the cytosol. ala B c+atp c+pant R c→amp c+h c+pnto R c+ppi c (EC 6.3.2.1), encoded by NP_218119.
- h c H+ + nadh c Nicotinamide adenine dinucleotide - reduced + 2dmmq8 c 2-Demethylmenaquinone 8 → 2dmmql8 c 2-Demethylmenaquinol 8 + nad c Nicotinamide adenine dinucleotide in the cytosol. 2dmmq8 c+h c+nadh c→2dmmql8 c+nad c, encoded by NP_214906 or NP_216370.
- nad c Nicotinamide adenine dinucleotide + h2o c H2O H2O + e4p c D-Erythrose 4-phosphate ⇌ 2 h c H+ + nadh c Nicotinamide adenine dinucleotide - reduced + 4per c 4-Phospho-D-erythronate in the cytosol. e4p c+h2o c+nad c⇌4per c+2.0h c+nadh c (EC 1.2.1.72), encoded by NP_215952.
- h c H+ + nadph c Nicotinamide adenine dinucleotide phosphate - reduced + thex2eACP c Trans-Hex-2-enoyl-[acyl-carrier protein] → nadp c Nicotinamide adenine dinucleotide phosphate + hexACP c Hexanoyl-ACP (n-C6:0ACP) in the cytosol. h c+nadph c+thex2eACP c→hexACP c+nadp c (EC 2.3.1.86), encoded by NP_216000.
- 4met2obut c 4-Methylthio-2-oxobutanoate + glu L c L-Glutamate ⇌ akg c 2-Oxoglutarate + h c H+ + met L c L-Methionine in the cytosol. glu L c+4met2obut c⇌akg c+h c+met L c (EC 2.6.1.57, 2.6.1.5), encoded by NP_218082 or NP_214851 or NP_214589 or NP_215373 or NP_215694.
- akg c 2-Oxoglutarate + taur c Taurine C2H7NO3S + o2 c O2 O2 → h c H+ + co2 c CO2 CO2 + succ c Succinate + so3 c Sulfite + aacald c Aminoacetaldehyde in the cytosol. akg c+o2 c+taur c→aacald c+co2 c+h c+so3 c+succ c (EC 1.14.11.17), encoded by NP_217923.
- h c H+ + nadph c Nicotinamide adenine dinucleotide phosphate - reduced + aaacp c Acetoacetyl acyl carrier protein → nadp c Nicotinamide adenine dinucleotide phosphate + 3hbacp c 3R 3 Hydroxybutanoyl acyl carrier protein in the cytosol. h c+nadph c+aaacp c→nadp c+3hbacp c, encoded by NP_215279 or NP_217373 or NP_215999 or NP_215442 or NP_218047 or NP_215201 or YP_177905 or NP_215283 or NP_216230 or NP_215660 or NP_215866 or NP_216457 or NP_216444 or NP_218065 or NP_218076 or NP_218066 or NP_214662 or NP_217266.
- h c H+ + nadh c Nicotinamide adenine dinucleotide - reduced + mqn8 c Menaquinone 8 → mql8 c Menaquinol 8 + nad c Nicotinamide adenine dinucleotide in the cytosol. h c+mqn8 c+nadh c→mql8 c+nad c, encoded by NP_214906 or NP_216370.
- etoh c Ethanol + nad c Nicotinamide adenine dinucleotide ⇌ acald c Acetaldehyde + h c H+ + nadh c Nicotinamide adenine dinucleotide - reduced in the cytosol. etoh c+nad c⇌acald c+h c+nadh c (EC 1.1.1.71, 1.1.1.1), encoded by NP_216411 or NP_216775.
- h c H+ + nadh c Nicotinamide adenine dinucleotide - reduced + tpalm2eACP c Trans-Hexadec-2-enoyl-[acyl-carrier protein] → nad c Nicotinamide adenine dinucleotide + palmACP c Palmitoyl-ACP (n-C16:0ACP) in the cytosol. h c+nadh c+tpalm2eACP c→nad c+palmACP c (EC 1.3.1.9), encoded by NP_216000.
- 5cmhmsa c 2-Hydroxy-5-carboxymethylmuconate-Semialdehyde + nad c Nicotinamide adenine dinucleotide + h2o c H2O H2O → 2 h c H+ + nadh c Nicotinamide adenine dinucleotide - reduced + 5cmhm c 5-Carboxymethyl-2-hydroxymuconate in the cytosol. h2o c+nad c+5cmhmsa c→2.0h c+nadh c+5cmhm c (EC 1.2.1.60, 1.1.1.312), encoded by NP_215267 or YP_177953 or NP_214972 or NP_215703 or NP_214737 or NP_215282 or NP_214748 or NP_214661 or NP_216247 or NP_217374.
- mthgxl c Methylglyoxal + h c H+ + nadph c Nicotinamide adenine dinucleotide phosphate - reduced → nadp c Nicotinamide adenine dinucleotide phosphate + acetol c Acetol cytosol in the cytosol. h c+mthgxl c+nadph c→acetol c+nadp c, encoded by NP_217487.
- mptamp c Adenylated molybdopterin + 2 h c H+ + tungs c Tungstate → amp c AMP C10H12N5O7P + cu2 c Copper + wco c Tungsten binding cofactor + h2o c H2O H2O in the cytosol. 2.0h c+mptamp c+tungs c→amp c+cu2 c+h2o c+wco c, encoded by YP_177725 or YP_177776.
- mptamp c Adenylated molybdopterin + wco c Tungsten binding cofactor → amp c AMP C10H12N5O7P + cu2 c Copper + bwco c Tungsten bispterin cofactor in the cytosol. mptamp c+wco c→amp c+bwco c+cu2 c, encoded by YP_177725 or YP_177776.
- h c H+ + nadh c Nicotinamide adenine dinucleotide - reduced + 2toceacp c Trans Oct 2 enoyl acp → octacp c Octanoyl acyl carrier protein + nad c Nicotinamide adenine dinucleotide in the cytosol. h c+nadh c+2toceacp c→nad c+octacp c, encoded by NP_216000.
- nad c Nicotinamide adenine dinucleotide + air c 5-amino-1-(5-phospho-D-ribosyl)imidazole + h2o c H2O H2O → 2 for c Formate + 3 h c H+ + nadh c Nicotinamide adenine dinucleotide - reduced + 4ampm c 4-Amino-2-methyl-5-phosphomethylpyrimidine in the cytosol. air c+h2o c+nad c→4ampm c+2.0for c+3.0h c+nadh c, encoded by NP_214937.
- 4ampm c 4-Amino-2-methyl-5-phosphomethylpyrimidine + atp c ATP C10H12N5O13P3 → adp c ADP C10H12N5O10P2 + 2mahmp c 2-Methyl-4-amino-5-hydroxymethylpyrimidine diphosphate in the cytosol. 4ampm c+atp c→2mahmp c+adp c (EC 2.7.4.7), encoded by NP_214936.
- h c H+ + malacp_c_Malonyl acyl carrier protein + decacp c Decanoyl acyl carrier protein → co2 c CO2 CO2 + 3oxddacp c 3 Oxododecanoyl acyl carrier protein + acp c Acyl carrier Protein in the cytosol. h c+decacp c+malacp c→co2 c+3oxddacp c+acp c, encoded by NP_216761 or NP_216762.
- adp c ADP C10H12N5O10P2 + h c H+ + pep c Phosphoenolpyruvate → pyr c Pyruvate + atp c ATP C10H12N5O13P3 in the cytosol. adp c+h c+pep c→atp c+pyr c (EC 2.7.1.40), encoded by NP_216133.
- pyr c Pyruvate + atp c ATP C10H12N5O13P3 + hco3 c Bicarbonate → pi c Phosphate + adp c ADP C10H12N5O10P2 + h c H+ + oaa c Oxaloacetate in the cytosol. atp c+hco3 c+pyr c→adp c+h c+oaa c+pi c (EC 6.4.1.1), encoded by NP_217483.
- h c H+ + malacp_c_Malonyl acyl carrier protein + tdeacp c Tetradecanoyl acyl carrier protein → 3oxhdacp c 3 Oxohexadecanoyl acp + co2 c CO2 CO2 + acp c Acyl carrier Protein in the cytosol. h c+malacp c+tdeacp c→co2 c+3oxhdacp c+acp c, encoded by NP_216761 or NP_216762.
- h c H+ + nadph c Nicotinamide adenine dinucleotide phosphate - reduced + t3c7mrseACP c Trans-3-cis-7-myristoleoyl-[acyl-carrier protein] → nadp c Nicotinamide adenine dinucleotide phosphate + tdeACP c Cis-tetradec-7-enoyl-[acyl-carrier protein] (n-C14:1) in the cytosol. h c+nadph c+t3c7mrseACP c→nadp c+tdeACP c (EC 1.3.1.10), encoded by NP_216000.
- h c H+ + cbl1 c Cob(I)alamin + atp c ATP C10H12N5O13P3 ⇌ adocbl c Adenosylcobalamin + pppi c Inorganic triphosphate in the cytosol. atp c+cbl1 c+h c⇌adocbl c+pppi c (EC 2.5.1.17), encoded by YP_177908.
- tdec2eACP c Trans-Dec-2-enoyl-[acyl-carrier protein] + h c H+ + nadph c Nicotinamide adenine dinucleotide phosphate - reduced → nadp c Nicotinamide adenine dinucleotide phosphate + dcaACP c Decanoyl-ACP (n-C10:0ACP) in the cytosol. h c+nadph c+tdec2eACP c→dcaACP c+nadp c (EC 2.3.1.86), encoded by NP_216000.
- h c H+ + nadph c Nicotinamide adenine dinucleotide phosphate - reduced + hpyr c Hydroxypyruvate → glyc R c (R)-Glycerate + nadp c Nicotinamide adenine dinucleotide phosphate in the cytosol. h c+hpyr c+nadph c→glyc R c+nadp c (EC 1.1.1.79, 1.1.1.81), encoded by NP_215242.
- glyc R c (R)-Glycerate + atp c ATP C10H12N5O13P3 → adp c ADP C10H12N5O10P2 + h c H+ + 2pg c D-Glycerate 2-phosphate in the cytosol. atp c+glyc R c→2pg c+adp c+h c (EC 2.7.1.165, 2.7.1.31), encoded by NP_216721.
- 2pg c D-Glycerate 2-phosphate ⇌ pep c Phosphoenolpyruvate + h2o c H2O H2O in the cytosol. 2pg c⇌h2o c+pep c (EC 4.2.1.11), encoded by NP_215539.
- uacgam c UDP-N-acetyl-D-glucosamine + pep c Phosphoenolpyruvate → pi c Phosphate + uaccg c UDP-N-acetyl-3-O-(1-carboxyvinyl)-D-glucosamine in the cytosol. pep c+uacgam c→pi c+uaccg c (EC 2.5.1.7), encoded by NP_215831.
- h c H+ + nadh c Nicotinamide adenine dinucleotide - reduced + 2dhguln c 2-Dehydro-L-gulonate → glcn c D-Gluconate + nad c Nicotinamide adenine dinucleotide in the cytosol. 2dhguln c+h c+nadh c→glcn c+nad c, encoded by NP_215242.
- co2 c CO2 CO2 + air c 5-amino-1-(5-phospho-D-ribosyl)imidazole ⇌ h c H+ + 5aizc c 5-amino-1-(5-phospho-D-ribosyl)imidazole-4-carboxylate in the cytosol. air c+co2 c⇌5aizc c+h c (EC 4.1.1.21), no gene assigned.
- h c H+ + nadh c Nicotinamide adenine dinucleotide - reduced + 2tdeacp c Trans Dec 2 enoyl acyl carrier protein → nad c Nicotinamide adenine dinucleotide + decacp c Decanoyl acyl carrier protein in the cytosol. h c+nadh c+2tdeacp c→nad c+decacp c, encoded by NP_216000.
- h c H+ + g1p c D-Glucose 1-phosphate + atp c ATP C10H12N5O13P3 → ppi c Diphosphate + adpglc c ADPglucose C16H23N5O15P2 in the cytosol. atp c+g1p c+h c→adpglc c+ppi c (EC 2.7.7.27), encoded by NP_215729.
- h c H+ + nadph c Nicotinamide adenine dinucleotide phosphate - reduced + glx c Glyoxylate → nadp c Nicotinamide adenine dinucleotide phosphate + glyclt c Glycolate C2H3O3 in the cytosol. glx c+h c+nadph c→glyclt c+nadp c (EC 1.1.1.79), encoded by NP_215242.
- h c H+ + nadh c Nicotinamide adenine dinucleotide - reduced + 2tocdacp c Trans Octadec 2 enoyl acyl carrier protein → nad c Nicotinamide adenine dinucleotide + ocdacp c Octadecanoyl acyl carrier protein in the cytosol. h c+nadh c+2tocdacp c→nad c+ocdacp c, encoded by NP_216000.
- h c H+ + nadph c Nicotinamide adenine dinucleotide phosphate - reduced + 5apru c 5-Amino-6-(5'-phosphoribosylamino)uracil → nadp c Nicotinamide adenine dinucleotide phosphate + 5aprbu c 5-Amino-6-(5'-phosphoribitylamino)uracil in the cytosol. 5apru c+h c+nadph c→5aprbu c+nadp c (EC 1.1.1.193), encoded by NP_215925.
- h c H+ + 25drapp c 2,5-Diamino-6-(ribosylamino)-4-(3H)-pyrimidinone 5'-phosphate + h2o c H2O H2O → 5apru c 5-Amino-6-(5'-phosphoribosylamino)uracil + nh4 c Ammonium in the cytosol. 25drapp c+h c+h2o c→5apru c+nh4 c (EC 3.5.4.26), encoded by NP_215925.
- h c H+ + 25dhpp c 2 5 Diamino 6 hydroxy 4 5 phosphoribosylamino pyrimidine C9H14N5O8P + h2o c H2O H2O → 5apru c 5-Amino-6-(5'-phosphoribosylamino)uracil + nh4 c Ammonium in the cytosol. h c+h2o c+25dhpp c→5apru c+nh4 c, encoded by NP_215925.
- h c H+ + nadh c Nicotinamide adenine dinucleotide - reduced + tmrs2eACP c Trans-Tetradec-2-enoyl-[acyl-carrier protein] → nad c Nicotinamide adenine dinucleotide + myrsACP c Myristoyl-ACP (n-C14:0ACP) in the cytosol. h c+nadh c+tmrs2eACP c→myrsACP c+nad c, encoded by NP_216000.
- h c H+ + 26dap M c Meso-2,6-Diaminoheptanedioate → co2 c CO2 CO2 + lys L c L-Lysine in the cytosol. 26dap M c+h c→co2 c+lys L c (EC 4.1.1.20), encoded by NP_215809.
- trnalys c TRNA(Lys) + lys L c L-Lysine + atp c ATP C10H12N5O13P3 → amp c AMP C10H12N5O7P + ppi c Diphosphate + lystrna c L-Lysine-tRNA (Lys) in the cytosol. atp c+lys L c+trnalys c→amp c+lystrna c+ppi c (EC 6.1.1.6), encoded by NP_218115.
- lys L c L-Lysine + atp c ATP C10H12N5O13P3 + uamag c UDP-N-acetylmuramoyl-L-alanyl-D-glutamate → pi c Phosphate + adp c ADP C10H12N5O10P2 + 2 h c H+ + uAgl c UDP-N-acetylmuramoyl-L-alanyl-D-glutamyl-L-lysine in the cytosol. atp c+lys L c+uamag c→adp c+2.0h c+pi c+uAgl c, encoded by NP_218229.
- h c H+ + nadh c Nicotinamide adenine dinucleotide - reduced + 2ttdeacp c Trans Tetradec 2 enoyl acyl carrier protein → nad c Nicotinamide adenine dinucleotide + tdeacp c Tetradecanoyl acyl carrier protein in the cytosol. h c+nadh c+2ttdeacp c→nad c+tdeacp c, encoded by NP_216000.
- akg c 2-Oxoglutarate + h c H+ + nadph c Nicotinamide adenine dinucleotide phosphate - reduced + gln L c L-Glutamine → 2 glu L c L-Glutamate + nadp c Nicotinamide adenine dinucleotide phosphate in the cytosol. akg c+gln L c+h c+nadph c→2.0glu L c+nadp c (EC 1.4.1.13), no gene assigned.
- akg c 2-Oxoglutarate + phe L c L-Phenylalanine ⇌ phpyr c Phenylpyruvate + glu L c L-Glutamate in the cytosol. akg c+phe L c⇌glu L c+phpyr c (EC 2.6.1.57, 2.6.1.5, 2.6.1.1, 2.6.1.9), encoded by NP_218082 or NP_214851 or NP_215373 or NP_214589 or NP_215694.
- akg c 2-Oxoglutarate + 4hglu c 4-Hydroxy-L-glutamate ⇌ glu L c L-Glutamate + 4h2oxg c D 4 Hydroxy 2 oxoglutarate in the cytosol. akg c+4hglu c⇌glu L c+4h2oxg c, encoded by NP_218082 or NP_214851 or NP_215373.
- glu L c L-Glutamate + imacp c 3-(Imidazol-4-yl)-2-oxopropyl phosphate → akg c 2-Oxoglutarate + hisp c L-Histidinol phosphate in the cytosol. glu L c+imacp c→akg c+hisp c (EC 2.6.1.9), encoded by YP_177823.
- glu L c L-Glutamate + ptrc c Putrescine + atp c ATP C10H12N5O13P3 → pi c Phosphate + adp c ADP C10H12N5O10P2 + h c H+ + ggptrc c Gamma-glutamyl-putrescine in the cytosol. atp c+glu L c+ptrc c→adp c+ggptrc c+h c+pi c (EC 6.3.1.11), encoded by NP_217376.
- h c H+ + pphn c Prephenate → phpyr c Phenylpyruvate + co2 c CO2 CO2 + h2o c H2O H2O in the cytosol. h c+pphn c→co2 c+h2o c+phpyr c (EC 4.2.1.91, 4.2.1.51), encoded by NP_218355.
- indpyr c Indolepyruvate C11H8NO3 + phe L c L-Phenylalanine ⇌ phpyr c Phenylpyruvate + trp L c L-Tryptophan in the cytosol. phe L c+indpyr c⇌phpyr c+trp L c, encoded by NP_218082 or NP_214851 or NP_214589 or NP_215373 or NP_215694.
- trp L c L-Tryptophan + 4mop c 4-Methyl-2-oxopentanoate ⇌ indpyr c Indolepyruvate C11H8NO3 + leu L c L-Leucine in the cytosol. 4mop c+trp L c⇌leu L c+indpyr c, encoded by NP_218082 or NP_214851 or NP_214589 or NP_215373 or NP_215694.
- leu L c L-Leucine + trnaleu c TRNA(Leu) + atp c ATP C10H12N5O13P3 → amp c AMP C10H12N5O7P + leutrna c L-Leucyl-tRNA(Leu) + ppi c Diphosphate in the cytosol. atp c+leu L c+trnaleu c→amp c+leutrna c+ppi c (EC 6.1.1.4), encoded by NP_214555.
- trp L c L-Tryptophan + atp c ATP C10H12N5O13P3 + trnatrp c TRNA(Trp) → amp c AMP C10H12N5O7P + ppi c Diphosphate + trptrna c L-Tryptophanyl-tRNA(Trp) in the cytosol. atp c+trnatrp c+trp L c→amp c+ppi c+trptrna c (EC 6.1.1.2), encoded by NP_217853.
- h c H+ + nadph c Nicotinamide adenine dinucleotide phosphate - reduced + btnso c D-biotin d-sulfoxide → btn c Biotin + nadp c Nicotinamide adenine dinucleotide phosphate + h2o c H2O H2O in the cytosol. btnso c+h c+nadph c→btn c+h2o c+nadp c, encoded by NP_215958.
- h c H+ + g1p c D-Glucose 1-phosphate + dttp c DTTP C10H13N2O14P3 → dtdpglc c DTDPglucose + ppi c Diphosphate in the cytosol. dttp c+g1p c+h c→ppi c+dtdpglc c, encoded by NP_214848.
- dtdpglc c DTDPglucose → dtdp4d6dg c DTDP-4-dehydro-6-deoxy-D-glucose + h2o c H2O H2O in the cytosol. dtdpglc c→dtdp4d6dg c+h2o c, encoded by NP_217981 or YP_178015.
- h c H+ + nadh c Nicotinamide adenine dinucleotide - reduced + q8 c Ubiquinone-8 → nad c Nicotinamide adenine dinucleotide + q8h2 c Ubiquinol-8 in the cytosol. h c+nadh c+q8 c→nad c+q8h2 c, encoded by NP_214906 or NP_216370.
- h c H+ + nadph c Nicotinamide adenine dinucleotide phosphate - reduced + toct2eACP c Trans-Oct-2-enoyl-[acyl-carrier protein] → ocACP c Octanoyl-ACP (n-C8:0ACP) + nadp c Nicotinamide adenine dinucleotide phosphate in the cytosol. h c+nadph c+toct2eACP c→nadp c+ocACP c (EC 2.3.1.86), encoded by NP_216000.
- h c H+ + eig3p c D-erythro-1-(Imidazol-4-yl)glycerol 3-phosphate → imacp c 3-(Imidazol-4-yl)-2-oxopropyl phosphate + h2o c H2O H2O in the cytosol. eig3p c+h c→h2o c+imacp c (EC 4.2.1.19), encoded by NP_216117.
- dhpt c Dihydropteroate + glu L c L-Glutamate + atp c ATP C10H12N5O13P3 → pi c Phosphate + adp c ADP C10H12N5O10P2 + h c H+ + dhf c 7,8-Dihydrofolate in the cytosol. atp c+dhpt c+glu L c→adp c+dhf c+h c+pi c (EC 6.3.2.17, 6.3.2.12), encoded by NP_216963.
- alaala c D-Alanyl-D-alanine + uAgl c UDP-N-acetylmuramoyl-L-alanyl-D-glutamyl-L-lysine + atp c ATP C10H12N5O13P3 → pi c Phosphate + adp c ADP C10H12N5O10P2 + uAgla c UDP-N-acetylmuramoyl-L-alanyl-D-glutamyl-L-lysyl-D-alanyl-D-alanine in the cytosol. alaala c+atp c+uAgl c→adp c+pi c+uAgla c (EC 6.3.2.10), encoded by NP_216673.
- udcpp c Undecaprenyl phosphate + uAgla c UDP-N-acetylmuramoyl-L-alanyl-D-glutamyl-L-lysyl-D-alanyl-D-alanine → ump c UMP C9H11N2O9P + uaAgla c Undecaprenyl-diphospho-N-acetylmuramoyl-L-alanyl-D-glutamyl-L-lysyl-D-alanyl-D-alanine in the cytosol. udcpp c+uAgla c→ump c+uaAgla c (EC 2.7.8.13), encoded by NP_216672.
- uacgam c UDP-N-acetyl-D-glucosamine + uaAgla c Undecaprenyl-diphospho-N-acetylmuramoyl-L-alanyl-D-glutamyl-L-lysyl-D-alanyl-D-alanine → h c H+ + uaaAgla c Undecaprenyl-diphospho-N-acetylmuramoyl-(N-acetylglucosamine)-L-alanyl-D-glutamyl-L-lysyl-D-alanyl-D-alanine + udp c UDP C9H11N2O12P2 in the cytosol. uacgam c+uaAgla c→h c+udp c+uaaAgla c (EC 2.4.1.227), encoded by NP_216669.
- udp c UDP C9H11N2O12P2 + atp c ATP C10H12N5O13P3 ⇌ utp c UTP C9H11N2O15P3 + adp c ADP C10H12N5O10P2 in the cytosol. atp c+udp c⇌adp c+utp c (EC 2.7.4.6), encoded by NP_216961.
- utp c UTP C9H11N2O15P3 + atp c ATP C10H12N5O13P3 + h2o c H2O H2O + gln L c L-Glutamine → pi c Phosphate + adp c ADP C10H12N5O10P2 + 2 h c H+ + glu L c L-Glutamate + ctp c CTP C9H12N3O14P3 in the cytosol. atp c+gln L c+h2o c+utp c→adp c+ctp c+glu L c+2.0h c+pi c (EC 6.3.4.2), encoded by NP_216215.
- cdp c CDP C9H12N3O11P2 + atp c ATP C10H12N5O13P3 ⇌ adp c ADP C10H12N5O10P2 + ctp c CTP C9H12N3O14P3 in the cytosol. atp c+cdp c⇌adp c+ctp c (EC 2.7.4.6), encoded by NP_216961 or NP_216133.
- atp c ATP C10H12N5O13P3 + ump c UMP C9H11N2O9P ⇌ adp c ADP C10H12N5O10P2 + udp c UDP C9H11N2O12P2 in the cytosol. atp c+ump c⇌adp c+udp c (EC 2.7.4.22, 2.7.4.14, 2.7.4.4), encoded by NP_216228 or NP_217399.
- accoa c Acetyl-CoA + oaa c Oxaloacetate + h2o c H2O H2O → h c H+ + cit c Citrate + coa c Coenzyme A in the cytosol. accoa c+h2o c+oaa c→cit c+coa c+h c (EC 2.3.3.3, 2.3.3.1, 2.3.3.16), encoded by NP_215404 or NP_215647 or NP_215411.
- cit c Citrate ⇌ acon C c Cis-Aconitate + h2o c H2O H2O in the cytosol. cit c⇌acon C c+h2o c (EC 4.2.1.3), encoded by NP_215991.
- acon C c Cis-Aconitate + h2o c H2O H2O ⇌ icit c Isocitrate in the cytosol. acon C c+h2o c⇌icit c (EC 4.2.1.3), encoded by NP_215991.
- icit c Isocitrate → succ c Succinate + glx c Glyoxylate in the cytosol. icit c→glx c+succ c (EC 4.1.3.1), encoded by YP_177728.
- met L c L-Methionine + atp c ATP C10H12N5O13P3 + h2o c H2O H2O → pi c Phosphate + ppi c Diphosphate + amet c S-Adenosyl-L-methionine in the cytosol. atp c+h2o c+met L c→amet c+pi c+ppi c (EC 2.5.1.6), encoded by NP_215908.
- 2ombzl c 2-Octaprenyl-6-methoxy-1,4-benzoquinol + amet c S-Adenosyl-L-methionine → ahcys c S-Adenosyl-L-homocysteine + h c H+ + 2ommbl c 2-Octaprenyl-3-methyl-6-methoxy- 1,4-benzoquinol in the cytosol. 2ombzl c+amet c→2ommbl c+ahcys c+h c (EC 2.1.1.201), encoded by YP_177738.
- pe181 c Phosphatidylethanolamine (dioctadec-11-enoyl, n-C18:1) + 2 amet c S-Adenosyl-L-methionine → 2 ahcys c S-Adenosyl-L-homocysteine + 2 h c H+ + cpe180 c Cyclopropane phosphatidylethanolamine (dioctadec-11,12-cyclo-anoyl, n-C18:0 cyclo) in the cytosol. 2.0amet c+pe181 c→2.0ahcys c+cpe180 c+2.0h c (EC 2.1.1.79), encoded by NP_214961.
- acon T c Trans-Aconitate + amet c S-Adenosyl-L-methionine → ahcys c S-Adenosyl-L-homocysteine + aconm c E-3-carboxy-2-pentenedioate 6-methyl ester in the cytosol. acon T c+amet c→aconm c+ahcys c (EC 2.1.1.144), encoded by NP_214808.
- 2 amet c S-Adenosyl-L-methionine + pg161 c Phosphatidylglycerol (dihexadec-9-enoyl, n-C16:1) → cpg160 c Cyclopropane phosphatidylglycerol (dihexadec-9,10-cyclo-anoyl, n-C16:0 cyclo) + 2 ahcys c S-Adenosyl-L-homocysteine + 2 h c H+ in the cytosol. 2.0amet c+pg161 c→2.0ahcys c+cpg160 c+2.0h c (EC 2.1.1.79), encoded by NP_214961.
- uppg3 c Uroporphyrinogen III + 2 amet c S-Adenosyl-L-methionine → 2 ahcys c S-Adenosyl-L-homocysteine + h c H+ + dscl c Dihydrosirohydrochlorin in the cytosol. 2.0amet c+uppg3 c→2.0ahcys c+dscl c+h c (EC 2.1.1.107), encoded by NP_215025.
- cobalt2 c Co2+ + dscl c Dihydrosirohydrochlorin → 2 h c H+ + copre2 c Cobalt-precorrin-2 in the cytosol. cobalt2 c+dscl c→2.0h c+copre2 c (EC 4.99.1.3), encoded by NP_215025.
- 2ombz c 2-Octaprenyl-6-methoxy-1,4-benzoquinone + amet c S-Adenosyl-L-methionine → 2ommb c 2-Octaprenyl-3-methyl-6-methoxy-1,4-benzoquinone + ahcys c S-Adenosyl-L-homocysteine + h c H+ in the cytosol. amet c+2ombz c→ahcys c+h c+2ommb c (EC 2.1.1.163, 2.1.1.201), encoded by YP_177738.
- pe161 c Phosphatidylethanolamine (dihexadec-9enoyl, n-C16:1) + 2 amet c S-Adenosyl-L-methionine → 2 ahcys c S-Adenosyl-L-homocysteine + 2 h c H+ + cpe160 c Cyclopropane phosphatidylethanolamine (dihexadec-9,10-cyclo-anoyl, n-C16:0 cyclo) in the cytosol. 2.0amet c+pe161 c→2.0ahcys c+cpe160 c+2.0h c (EC 2.1.1.79), encoded by NP_214961.
- 2dmmq8 c 2-Demethylmenaquinone 8 + amet c S-Adenosyl-L-methionine → ahcys c S-Adenosyl-L-homocysteine + h c H+ + mqn8 c Menaquinone 8 in the cytosol. 2dmmq8 c+amet c→ahcys c+h c+mqn8 c, encoded by YP_177738.
- mqn8 c Menaquinone 8 + dhor S c (S)-Dihydroorotate → mql8 c Menaquinol 8 + orot c Orotate C5H3N2O4 in the cytosol. dhor S c+mqn8 c→mql8 c+orot c, encoded by NP_216655.
- pg181 c Phosphatidylglycerol (dioctadec-11-enoyl, n-C18:1) + 2 amet c S-Adenosyl-L-methionine → 2 ahcys c S-Adenosyl-L-homocysteine + 2 h c H+ + cpg180 c Cyclopropane phosphatidylglycerol (dioctadec-11,12-cyclo-anoyl, n-C18:0 cyclo) in the cytosol. 2.0amet c+pg181 c→2.0ahcys c+cpg180 c+2.0h c (EC 2.1.1.79), encoded by NP_214961.
- hcys L c L-Homocysteine + amet c S-Adenosyl-L-methionine → ahcys c S-Adenosyl-L-homocysteine + h c H+ + met L c L-Methionine in the cytosol. amet c+hcys L c→ahcys c+h c+met L c (EC 2.1.1.10), encoded by NP_216681.
- met L c L-Methionine + h2o c H2O H2O → 2obut c 2-Oxobutanoate + nh4 c Ammonium + ch4s c Methanethiol CH4S in the cytosol. h2o c+met L c→2obut c+nh4 c+ch4s c (EC 4.4.1.11), encoded by NP_214905 or NP_215595 or NP_217857.
- met L c L-Methionine + atp c ATP C10H12N5O13P3 + trnamet c TRNA(Met) → amp c AMP C10H12N5O7P + h c H+ + ppi c Diphosphate + mettrna c L-Methionyl-tRNA (Met) in the cytosol. atp c+met L c+trnamet c→amp c+h c+mettrna c+ppi c, encoded by NP_215523.
- mettrna c L-Methionyl-tRNA (Met) + 10fthf c 10-Formyltetrahydrofolate → h c H+ + thf c 5,6,7,8-Tetrahydrofolate + fmettrna c N-Formylmethionyl-tRNA in the cytosol. 10fthf c+mettrna c→fmettrna c+h c+thf c (EC 2.1.2.9), encoded by NP_215922.
- pnto R c (R)-Pantothenate + atp c ATP C10H12N5O13P3 → adp c ADP C10H12N5O10P2 + h c H+ + 4ppan c D-4'-Phosphopantothenate in the cytosol. atp c+pnto R c→4ppan c+adp c+h c (EC 2.7.1.33), encoded by NP_215608.
- uamr c UDP-N-acetylmuramate + ala L c L-Alanine + atp c ATP C10H12N5O13P3 → pi c Phosphate + adp c ADP C10H12N5O10P2 + h c H+ + uama c UDP-N-acetylmuramoyl-L-alanine in the cytosol. ala L c+atp c+uamr c→adp c+h c+pi c+uama c (EC 6.3.2.8), encoded by NP_216668.
- uama c UDP-N-acetylmuramoyl-L-alanine + glu D c D-Glutamate + atp c ATP C10H12N5O13P3 → pi c Phosphate + adp c ADP C10H12N5O10P2 + h c H+ + uamag c UDP-N-acetylmuramoyl-L-alanyl-D-glutamate in the cytosol. atp c+glu D c+uama c→adp c+h c+pi c+uamag c (EC 6.3.2.9), encoded by NP_216671.
- 26dap M c Meso-2,6-Diaminoheptanedioate + atp c ATP C10H12N5O13P3 + uamag c UDP-N-acetylmuramoyl-L-alanyl-D-glutamate → pi c Phosphate + adp c ADP C10H12N5O10P2 + h c H+ + ugmd c UDP-N-acetylmuramoyl-L-alanyl-D-gamma-glutamyl-meso-2,6-diaminopimelate in the cytosol. 26dap M c+atp c+uamag c→adp c+h c+pi c+ugmd c (EC 6.3.2.13), encoded by NP_216674.
- haram c N Hydroxyarylamine + accoa c Acetyl-CoA → acara c N Acetoxyarylamine + coa c Coenzyme A in the cytosol. accoa c+haram c→coa c+acara c, encoded by YP_177989.
- succoa c Succinyl-CoA → mmcoa R c (R)-Methylmalonyl-CoA in the cytosol. succoa c→mmcoa R c (EC 5.4.99.2), encoded by NP_216009.
- succoa c Succinyl-CoA → mmcoa S c (S)-Methylmalonyl-CoA in the cytosol. succoa c→mmcoa S c, encoded by NP_216009.
- chor c Chorismate + gln L c L-Glutamine → 4adcho c 4-amino-4-deoxychorismate + glu L c L-Glutamate in the cytosol. chor c+gln L c→4adcho c+glu L c (EC 2.6.1.85), no gene assigned.
- frdp c Farnesyl diphosphate + 4 ipdp c Isopentenyl diphosphate → 4 ppi c Diphosphate + hepdp c All-trans-Heptaprenyl diphosphate in the cytosol. frdp c+4.0ipdp c→4.0ppi c+hepdp c, encoded by NP_215076.